alpha-Linolenic acid metabolism in Limosilactobacillus reuteri
Subsystem of Lactobacillus reuteri strain 103o (Tjmoutinho/Lactobacillus), a genome-scale metabolic model of Limosilactobacillus reuteri. It holds 3 reactions and 1 gene.
The model file names no subsystems; reactions are grouped by the subsystem or pathway that their identifiers have in BiGG, VMH, KEGG or MetaCyc, so a group may be only a fragment of its pathway.

1. rxn07680 (rxn07680_c), EC 1.1.1.211, 1.1.1.35
   NAD + 3-Hydroxy-OPC8-CoA ⇌ NADH + H+ + 3-Oxo-OPC8-CoA  (cytosol)
   Genes: 1598_._346_._peg_._1395

2. rxn07688 (rxn07688_c), EC 1.1.1.211, 1.1.1.35
   NAD + 3-Hydroxy-OPC4-CoA ⇌ NADH + H+ + 3-Oxo-OPC4-CoA  (cytosol)
   Genes: 1598_._346_._peg_._1395

3. rxn07684 (rxn07684_c), EC 1.1.1.211, 1.1.1.35
   NAD + 3-Hydroxy-OPC6-CoA ⇌ NADH + H+ + 3-Oxo-OPC6-CoA  (cytosol)
   Genes: 1598_._346_._peg_._1395